# Novobiocin biosynthesis - Prochlorococcus marinus subsp. pastoris CCMP1986
KEGG pathway pmm00401
Organism: Prochlorococcus marinus subsp. pastoris CCMP1986 (Prokaryotes > Bacteria > Cyanobacteriota > Prochlorococcus)
Genes are placed on KEGG's reference pathway by orthology. The organism may not use every step.
Class: Metabolism > Biosynthesis of other secondary metabolites

## Reactions
L-Tyrosine <=> 3-(4-Hydroxyphenyl)pyruvate. L-Tyrosine + 2-Oxoglutarate <=> 3-(4-Hydroxyphenyl)pyruvate + L-Glutamate (R00734, EC 2.6.1.1, 2.6.1.9). Catalysed by aspartate aminotransferase: aspC (PMM0674); histidinol-phosphate aminotransferase: hisC (PMM0186).
